One subsystem of AGORA2 Escherichia coli KTE47, a genome-scale metabolic model of Escherichia coli KTE47, version 2.01: 4 reactions and 5 genes.

- H2O + N-Methyl-2-oxoglutaramate <-> 2-Oxoglutarate + methylammonium in the cytosol. N-Methyl-2-oxoglutaramate methylamidohydrolase, encoded by A1S3_RS01590.
- p-Hydroxyphenylethanolamine <-> (4-hydroxyphenyl)acetaldehyde + Ammonium in the cytosol. Octopamine hydro-lyase (deaminating), encoded by WP_001529341.1 or A1S3_RS09480.
- FAD + H2O + trimethylamine -> FADH2 + H+ + Trimethylamine N-oxide in the cytosol. NADH:trimethylamine-N-oxide oxidoreductase, irreversible, encoded by A1S3_RS15965 or A1S3_RS11605.
- 2 H+ + NADH + Trimethylamine N-oxide -> H2O + NAD+ + trimethylamine in the cytosol. NADH:trimethylamine-N-oxide oxidorductase, irreversible, encoded by A1S3_RS15965 or A1S3_RS11605.

Subsystem: Primary amine metabolism